# Cardiolipin Biosynthesis CL(i-14:0/i-14:0/18:0/a-21:0) (SMP0392471)

Organism: Homo sapiens
Category: Metabolite Pathway / Metabolic

## Reactions among these elements
1. Dihydroxyacetone phosphate + NADH => Glycerol 3-phosphate + NAD; enzyme: Glycerol-3-phosphate dehydrogenase [NAD(+)], cytoplasmic (GPD1)
2. Isotetradecanoyl-CoA + Glycerol 3-phosphate => Coenzyme A + LysoPA(i-14:0/0:0); enzyme: Glycerol-3-phosphate acyltransferase (GPAM)
3. LysoPA(i-14:0/0:0) + Isotetradecanoyl-CoA => PA(i-14:0/i-14:0) + Coenzyme A; enzyme: 1-Acyl-sn-glycerol-3-phosphate acyltransferase epsilon (AGPAT5)
4. Cytidine triphosphate + PA(i-14:0/i-14:0) => Pyrophosphate + CDP-DG(i-14:0/i-14:0); enzyme: Phosphatidate cytidylyltransferase 2 (CDS2)
5. CDP-DG(i-14:0/i-14:0) + Glycerol 3-phosphate => PGP(i-14:0/i-14:0) + Cytidine monophosphate; enzyme: CDP-diacylglycerol--glycerol-3-phosphate 3-phosphatidyltransferase, mitochondrial (PGS1)

## Proteins
Glycerol-3-phosphate dehydrogenase [NAD(+)], cytoplasmic (GPD1, P21695); 1-Acyl-sn-glycerol-3-phosphate acyltransferase epsilon (AGPAT5, Q9NUQ2); Phosphatidate cytidylyltransferase 2 (CDS2, O95674); CDP-diacylglycerol--glycerol-3-phosphate 3-phosphatidyltransferase, mitochondrial (PGS1, Q32NB8); Phosphatidylglycerophosphatase and protein-tyrosine phosphatase 1 (PTPMT1, Q8WUK0); Cardiolipin synthase (CRLS1, Q9UJA2); Glycerol-3-phosphate acyltransferase

## Genes in the diagram
GPAM

## Metabolites
CDP-DG(i-14:0/i-14:0); Coenzyme A; Cytidine monophosphate; Cytidine triphosphate; Dihydroxyacetone phosphate; Glycerol 3-phosphate; Hydrogen Ion; Isotetradecanoyl-CoA; LysoPA(i-14:0/0:0); NAD; NADH; PA(i-14:0/i-14:0); PG(16:0/16:0); PGP(i-14:0/i-14:0); Phosphate; Pyrophosphate; Water

## Description
Cardiolipin (CL) is an important component of the inner mitochondrial membrane where it constitutes about 20% of the total lipid composition. It is essential for the optimal function of numerous enzymes that are involved in mitochondrial energy metabolism (Wikipedia). Cardiolipin biosynthesis occurs mainly in the mitochondria, but there also exists an alternative synthesis route for CDP-diacylglycerol that takes place in the endoplasmic reticulum. This second route may supplement this pathway. All membrane-localized enzymes are coloured dark green in the image. First, dihydroxyacetone phosphate (or glycerone phosphate) from glycolysis is used by the cytosolic enzyme glycerol-3-phosphate dehydrogenase [NAD(+)] to synthesize sn-glycerol 3-phosphate. Second, the mitochondrial outer membrane enzyme glycerol-3-phosphate acyltransferase esterifies an acyl-group to the sn-1 position of sn-glycerol 3-phosphate to form 1-acyl-sn-glycerol 3-phosphate (lysophosphatidic acid or LPA). Third, the enzyme 1-acyl-sn-glycerol-3-phosphate acyltransferase converts LPA into phosphatidic acid (PA or 1,2-diacyl-sn-glycerol 3-phosphate) by esterifying an acyl-group to the sn-2 position of the glycerol backbone. PA is then transferred to the inner mitochondrial membrane to continue cardiolipin synthesis. Fourth, magnesium-dependent phosphatidate cytidylyltransferase catalyzes the conversion of PA into CDP-diacylglycerol. Fifth, CDP-diacylglycerol--glycerol-3-phosphate 3-phosphatidyltransferase synthesizes phosphatidylglycerophosphate (PGP). Sixth, phosphatidylglycerophosphatase and protein-tyrosine phosphatase dephosphorylates PGP to form phosphatidylglycerol (PG). Last, cardiolipin synthase catalyzes the synthesis of cardiolipin by transferring a phosphatidyl group from a second CDP-diacylglycerol to PG. It requires a divalent metal cation cofactor.

## References
PMID 16678169, PMID 21173190, PMID 22409430, PMID 16460752, PMID 24549054, PMID 7772607, PMID 14702039, PMID 17974005